W294_S159.asm1 (Gibbons-Lab/2023_cdiff_venturelli): Murein Recycling
Organism: an organism or community that the file does not name
12 reactions and 7 genes.
The model file names no subsystems; reactions are grouped by the subsystem or pathway that their identifiers have in BiGG, VMH, KEGG or MetaCyc, so a group may be only a fragment of its pathway.

- D-Alanyl-D-alanine + H2O -> 2 D-Alanine in the cytosol. D-alanine-D-alanine dipeptidase (EC 3.4.13.22), encoded by W294_S159_k141_10_132.
- Two linked disacharide tetrapeptide murein units (uncrosslinked, middle of chain) -> 2 N-Acetyl-D-glucosamine(anhydrous)N-Acetylmuramyl-tetrapeptide in the periplasm. Murein lytic transglycosylase (murein4p4p) (periplasm), encoded by W294_S159_k141_95_32.
- N-Acetyl-D-glucosamine(anhydrous)N-Acetylmuramyl-tetrapeptide + H2O -> L-alanine-D-glutamate-meso-2,6-diaminoheptanedioate-D-alanine + N-Acetyl-D-glucosamine(anhydrous)N-Acetylmuramic acid in the periplasm. N-Acetyl-D-glucosamine(anhydrous)N-Acetylmuramyl-tetrapeptide amidase (periplasm), no gene assigned.
- L-alanine-D-glutamate-meso-2,6-diaminoheptanedioate-D-alanine [periplasm] + ATP [cytosol] + H2O [cytosol] -> L-alanine-D-glutamate-meso-2,6-diaminoheptanedioate-D-alanine [cytosol] + ADP [cytosol] + H+ [cytosol] + Phosphate [cytosol]. Tetrapeptide (LalaDgluMdapDala) transport via ABC system (periplasm), encoded by W294_S159_k141_200_47 and W294_S159_k141_200_51.
- L-alanine-D-glutamate-meso-2,6-diaminoheptanedioate-D-alanine + H2O -> L-alanine-D-glutamate-meso-2,6-diaminoheptanedioate + D-Alanine in the cytosol. Tetrapeptide L,D-carboxypeptidase, encoded by W294_S159_k141_143_104.
- L-alanine-D-glutamate-meso-2,6-diaminoheptanedioate + ATP + UDP-N-acetylmuramate -> ADP + H+ + Phosphate + UDP-N-acetylmuramoyl-L-alanyl-D-gamma-glutamyl-meso-2,6-diaminopimelate in the cytosol. UDP-N-acetylmuramate:L-alanyl-gamma-D-glutamyl-meso-diaminopimelate ligase, no gene assigned.
- N-Acetyl-D-glucosamine(anhydrous)N-Acetylmuramic acid [periplasm] + H+ [periplasm] -> N-Acetyl-D-glucosamine(anhydrous)N-Acetylmuramic acid [cytosol] + H+ [cytosol]. GlcNAc-anhMurNAc transport in via proton symport (periplasm), no gene assigned.
- N-Acetyl-D-glucosamine(anhydrous)N-Acetylmuramic acid + H2O -> N-Acetyl-D-glucosamine + 1,6-anhydrous-N-Acetylmuramate in the cytosol. N-Acetyl-D-glucosamine(anhydrous)N-Acetylmuramyl beta -1,4-N-acetylglucosaminidase, no gene assigned.
- N-Acetyl-D-glucosamine + ATP -> N-Acetyl-D-glucosamine 6-phosphate + ADP + H+ in the cytosol. N-acetylglucosamine kinase (EC 2.7.1.59), encoded by W294_S159_k141_10_87.
- 1,6-anhydrous-N-Acetylmuramate + ATP + H2O -> N-acetylmuramate 6-phosphate + ADP + H+ in the cytosol. 1,6-anhydrous-N-Acetylmuramate kinase, encoded by W294_S159_k141_90_151.
- N-Acetyl-D-glucosamine(anhydrous)N-Acetylmuramyl-tetrapeptide [periplasm] + H+ [periplasm] -> N-Acetyl-D-glucosamine(anhydrous)N-Acetylmuramyl-tetrapeptide [cytosol] + H+ [cytosol]. GlcNAc-anhMurNAc tetrapeptide transport in via proton symport (periplasm), no gene assigned.
- N-Acetyl-D-glucosamine(anhydrous)N-Acetylmuramyl-tetrapeptide + H2O -> L-alanine-D-glutamate-meso-2,6-diaminoheptanedioate-D-alanine + N-Acetyl-D-glucosamine(anhydrous)N-Acetylmuramic acid in the cytosol. N-Acetyl-D-glucosamine(anhydrous)N-Acetylmuramyl-tetrapeptide amidase, no gene assigned.